# Cardiolipin Biosynthesis CL(18:0/22:6(4Z,7Z,10Z,13Z,16Z,19Z)/22:5(4Z,7Z,10Z,13Z,16Z)/22:5(7Z,10Z,13Z,16Z,19Z)) (SMP0093870, PW094891)

Organism: Rattus norvegicus
Category: Metabolic

## Description
Cardiolipin (CL) is an important component of the inner mitochondrial membrane where it constitutes about 20% of the total lipid composition. It is essential for the optimal function of numerous enzymes that are involved in mitochondrial energy metabolism (Wikipedia). Cardiolipin biosynthesis occurs mainly in the mitochondria, but there also exists an alternative synthesis route for CDP-diacylglycerol that takes place in the endoplasmic reticulum. This second route may supplement this pathway. All membrane-localized enzymes are coloured dark green in the image. First, dihydroxyacetone phosphate (or glycerone phosphate) from glycolysis is used by the cytosolic enzyme glycerol-3-phosphate dehydrogenase [NAD(+)] to synthesize sn-glycerol 3-phosphate. Second, the mitochondrial outer membrane enzyme glycerol-3-phosphate acyltransferase esterifies an acyl-group to the sn-1 position of sn-glycerol 3-phosphate to form 1-acyl-sn-glycerol 3-phosphate (lysophosphatidic acid or LPA). Third, the enzyme 1-acyl-sn-glycerol-3-phosphate acyltransferase converts LPA into phosphatidic acid (PA or 1,2-diacyl-sn-glycerol 3-phosphate) by esterifying an acyl-group to the sn-2 position of the glycerol backbone. PA is then transferred to the inner mitochondrial membrane to continue cardiolipin synthesis. Fourth, magnesium-dependent phosphatidate cytidylyltransferase catalyzes the conversion of PA into CDP-diacylglycerol. Fifth, CDP-diacylglycerol--glycerol-3-phosphate 3-phosphatidyltransferase synthesizes phosphatidylglycerophosphate (PGP). Sixth, phosphatidylglycerophosphatase and protein-tyrosine phosphatase dephosphorylates PGP to form phosphatidylglycerol (PG). Last, cardiolipin synthase catalyzes the synthesis of cardiolipin by transferring a phosphatidyl group from a second CDP-diacylglycerol to PG. It requires a divalent metal cation cofactor.

## Proteins
Phosphatidate cytidylyltransferase (Cds2, G3V8W2); Phosphatidylglycerophosphatase and protein-tyrosine phosphatase 1 (Ptpmt1, G3V7B6); CDP-diacylglycerol--glycerol-3-phosphate 3-phosphatidyltransferase (Pgs1, D4A5W8); Cardiolipin synthase (CMP-forming) (Crls1, Q5U2V5); Glycerol-3-phosphate dehydrogenase [NAD(+)] (Gpd1l, D3ZAP9); Glycerol-3-phosphate acyltransferase 2, mitochondrial (Gpat2, D3ZI76); 1-acylglycerol-3-phosphate O-acyltransferase 1

## Metabolites
CDP-DG(18:0/22:6(4Z,7Z,10Z,13Z,16Z,19Z)); CDP-DG(22:5(4Z,7Z,10Z,13Z,16Z)/22:5(7Z,10Z,13Z,16Z,19Z)); CL(18:0/22:6(4Z,7Z,10Z,13Z,16Z,19Z)/22:5(4Z,7Z,10Z,13Z,16Z)/22:5(7Z,10Z,13Z,16Z,19Z)); Coenzyme A; Cytidine monophosphate; Cytidine triphosphate; Dihydroxyacetone phosphate; Docosahexaenoyl-CoA; Glycerol 3-phosphate; Hydrogen Ion; LPA(18:0/0:0); NAD; NADH; PA(18:0/22:6(4Z,7Z,10Z,13Z,16Z,19Z)); PG(18:0/22:6(4Z,7Z,10Z,13Z,16Z,19Z)); PGP(18:0/22:6(4Z,7Z,10Z,13Z,16Z,19Z)); Phosphate; Pyrophosphate; Stearoyl-CoA; Water

## Reactions
1. NADH + Dihydroxyacetone phosphate + Hydrogen Ion => NAD + Glycerol 3-phosphate; enzyme: Glycerol-3-phosphate dehydrogenase [NAD(+)], cytoplasmic (Gpd1l)
2. Stearoyl-CoA + Glycerol 3-phosphate => Coenzyme A + LPA(18:0/0:0); enzyme: Glycerol-3-phosphate acyltransferase 2, mitochondrial (Gpat2)
3. Docosahexaenoyl-CoA + LPA(18:0/0:0) => Coenzyme A + PA(18:0/22:6(4Z,7Z,10Z,13Z,16Z,19Z)); enzyme: 1-acylglycerol-3-phosphate O-acyltransferase 1
4. Transport: PA(18:0/22:6(4Z,7Z,10Z,13Z,16Z,19Z)) [Mitochondrial Outer Membrane] => PA(18:0/22:6(4Z,7Z,10Z,13Z,16Z,19Z)) [Mitochondrial Inner Membrane]
5. Cytidine triphosphate + PA(18:0/22:6(4Z,7Z,10Z,13Z,16Z,19Z)) => CDP-DG(18:0/22:6(4Z,7Z,10Z,13Z,16Z,19Z)) + Pyrophosphate; enzyme: Phosphatidate cytidylyltransferase (Cds2); EC 2.7.7.41
6. CDP-DG(18:0/22:6(4Z,7Z,10Z,13Z,16Z,19Z)) + Glycerol 3-phosphate => Cytidine monophosphate + PGP(18:0/22:6(4Z,7Z,10Z,13Z,16Z,19Z)); enzyme: CDP-diacylglycerol--glycerol-3-phosphate 3-phosphatidyltransferase (Pgs1); EC 2.7.8.5
7. Water + PGP(18:0/22:6(4Z,7Z,10Z,13Z,16Z,19Z)) => PG(18:0/22:6(4Z,7Z,10Z,13Z,16Z,19Z)) + Phosphate; enzyme: Phosphatidylglycerophosphatase and protein-tyrosine phosphatase 1 (Ptpmt1)
8. PG(18:0/22:6(4Z,7Z,10Z,13Z,16Z,19Z)) + CDP-DG(22:5(4Z,7Z,10Z,13Z,16Z)/22:5(7Z,10Z,13Z,16Z,19Z)) => Cytidine monophosphate + CL(18:0/22:6(4Z,7Z,10Z,13Z,16Z,19Z)/22:5(4Z,7Z,10Z,13Z,16Z)/22:5(7Z,10Z,13Z,16Z,19Z)); enzyme: Cardiolipin synthase (CMP-forming) (Crls1)

## Linked pathways
Glycolysis via Dihydroxyacetone phosphate